One subsystem of The Consensus Genome-Scale Metabolic Model of Yeast (hongzhonglu/digital_cell_course), a genome-scale metabolic model of Saccharomyces cerevisiae S288C: 18 reactions and 13 genes.

reaction | equation | compartment | EC | gene rule | PMID
acyl-CoA:sterol acyltransferase (oleoyl-CoA:ergosterol), ER membrane | oleoyl-CoA + ergosterol => CoA + ergosteryl oleate | endoplasmic reticulum membrane | 2.3.1.26 | ARE1 or ARE2 | 10672016
C-5 sterol desaturase | episterol + H+ + NADPH + oxygen => ergosta-5,7,24(28)-trien-3beta-ol + 2 H2O + NADP(+) | cytoplasm | 1.14.19.20 | ERG3 | -
C-3 sterol dehydrogenase | NADP(+) + zymosterol intermediate 1c => CO2 + NADPH + zymosterol intermediate 2 | cytoplasm | 1.1.1.170 | ERG26 | 22194828
C-3 sterol keto reductase (zymosterol) | H+ + NADPH + zymosterol intermediate 2 => NADP(+) + zymosterol | cytoplasm | 1.1.1.270 | ERG27 | -
cholestenol delta-isomerase, lumped reaction | oxygen + S-adenosyl-L-methionine + zymosterol => ergosta-5,7,22,24(28)-tetraen-3beta-ol + H+ + 2 H2O + S-adenosyl-L-homocysteine | cytoplasm | - | - | -
C-s24 sterol reductase | ergosta-5,7,22,24(28)-tetraen-3beta-ol + H+ + NADPH => ergosterol + NADP(+) | endoplasmic reticulum | 1.3.1.71 | ERG4 | -
lanosterol synthase | (S)-2,3-epoxysqualene => lanosterol | cytoplasm | 5.4.99.7 | ERG7 | -
cytochrome P450 lanosterol 14-alpha-demethylase (NADP) | 2 H+ + lanosterol + 3 NADPH + 3 oxygen => 4,4-dimethyl-5alpha-cholesta-8,14,24-trien-3beta-ol + formate + 4 H2O + 3 NADP(+) | cytoplasm | 1.14.13.70, 1.6.2.4 | ERG11 and NCP1 | 10622712
C-14 sterol reductase | 4,4-dimethyl-5alpha-cholesta-8,14,24-trien-3beta-ol + H+ + NADPH => 14-demethyllanosterol + NADP(+) | cytoplasm | 1.3.1.70 | ERG24 | -
C-4 sterol methyl oxidase (4,4-dimethylzymosterol) | 14-demethyllanosterol [cytoplasm] + 5 H+ [cytoplasm] + 3 oxygen [cytoplasm] + 6 Ferrocytochrome b5 [endoplasmic reticulum membrane] => 4beta-methylzymosterol-4alpha-carboxylic acid [cytoplasm] + 4 H2O [cytoplasm] + 6 Ferricytochrome b5 [endoplasmic reticulum membrane] | several | 1.14.13.72 | ERG25 | -
C-3 sterol dehydrogenase (4-methylzymosterol) | 4beta-methylzymosterol-4alpha-carboxylic acid + NAD => 3-dehydro-4-methylzymosterol + CO2 + NADH | cytoplasm | 1.1.1.170 | ERG26 | -
C-3 sterol keto reductase (4-methylzymosterol) | 3-dehydro-4-methylzymosterol + H+ + NADPH => 4alpha-methylzymosterol + NADP(+) | cytoplasm | 1.1.1.270 | ERG27 | -
C-4 methyl sterol oxidase | 4alpha-methylzymosterol + H+ + NADPH + oxygen => H2O + NADP(+) + zymosterol intermediate 1a | cytoplasm | 1.14.13.72 | ERG25 | -
C-4 methyl sterol oxidase | H+ + NADPH + oxygen + zymosterol intermediate 1a => 2 H2O + NADP(+) + zymosterol intermediate 1b | cytoplasm | 1.14.13.72 | ERG25 | -
C-4 methyl sterol oxidase | NADPH + oxygen + zymosterol intermediate 1b => H2O + NADP(+) + zymosterol intermediate 1c | cytoplasm | 1.14.13.72 | ERG25 | 22194828
squalene epoxidase (NAD) | H+ + NADH + oxygen + squalene => (S)-2,3-epoxysqualene + H2O + NAD | endoplasmic reticulum | 1.14.14.17 | ERG1 | 10622712
squalene epoxidase (NADP) | H+ + NADPH + oxygen + squalene => (S)-2,3-epoxysqualene + H2O + NADP(+) | endoplasmic reticulum | 1.14.14.17 | ERG1 | 10622712
squalene synthase | 2 farnesyl diphosphate + H+ + NADPH => 2 diphosphate + NADP(+) + squalene | cytoplasm | 2.5.1.21 | ERG9 | -

Subsystem: Steroid biosynthesis